One subsystem of AGORA2 Lactobacillus casei casei BL23, a genome-scale metabolic model of Lactobacillus casei casei BL23, version 2.01: 31 reactions and 49 genes.
Reactions are grouped by the subsystem they have in other AGORA2 strains.

- H2O + Salicin 6-phosphate → 2-(Hydroxymethyl)phenol + D-Glucose 6-phosphate in the cytoplasm. 6-phospho-beta-glucosidase (EC 3.2.1.86), encoded by 543734.4.peg.1186 or 543734.4.peg.1899 or 543734.4.peg.2253 or 543734.4.peg.492.
- D-Glucose 6-phosphate ⇌ beta-D-glucose 6-phosphate in the cytoplasm. alpha-D-Glucose 6-phosphate ketol-isomerase (EC 5.3.1.9), encoded by 543734.4.peg.1209.
- beta-D-glucose 6-phosphate ⇌ D-Fructose 6-phosphate in the cytoplasm. beta-D-Glucose 6-phosphate ketol-isomerase (EC 5.3.1.9), encoded by 543734.4.peg.1209.
- ATP + D-Fructose 6-phosphate → ADP + D-Fructose 1,6-bisphosphate + H+ in the cytoplasm. Phosphofructokinase (EC 2.7.1.11), encoded by 543734.4.1490_22.peg.
- D-Fructose 1,6-bisphosphate ⇌ Dihydroxyacetone phosphate + Glyceraldehyde 3-phosphate in the cytoplasm. Fructose-Bisphosphate Aldolase (EC 4.1.2.13), encoded by 543734.4.2817_5.peg or 543734.4.2822_5.peg or 543734.4.373_5.peg or 543734.4.386_5.peg or 543734.4.410_5.peg or 543734.4.479_5.peg.
- Dihydroxyacetone phosphate ⇌ Glyceraldehyde 3-phosphate in the cytoplasm. Triose-Phosphate Isomerase (EC 5.3.1.1), encoded by 543734.4.1048_45.peg.
- Glyceraldehyde 3-phosphate + NAD+ + phosphate ⇌ 3-Phospho-D-glyceroyl phosphate + H+ + NADH in the cytoplasm. Glyceraldehyde-3-Phosphate Dehydrogenase (EC 1.2.1.12, 1.2.1.59), encoded by 543734.4.1524_11.peg.
- Glyceraldehyde 3-phosphate + NADP+ + phosphate ⇌ 3-Phospho-D-glyceroyl phosphate + H+ + NADPH in the cytoplasm. D-Glyceraldehyde-3-phosphate:NADP+ oxidoreductase(phosphorylating) (EC 1.2.1.13, 1.2.1.59), encoded by 543734.4.208_12.peg or 543734.4.2348_12.peg or 543734.4.2479_12.peg.
- 3-Phospho-D-glycerate + ATP ⇌ 3-Phospho-D-glyceroyl phosphate + ADP in the cytoplasm. Phosphoglycerate Kinase (EC 2.7.2.3), encoded by 543734.4.1047_30.peg.
- D-Fructose 1,6-bisphosphate + H2O → D-Fructose 6-phosphate + phosphate in the cytoplasm. Fructose-Bisphosphatase (EC 3.1.3.11), encoded by 543734.4.2099_9.peg.
- D-Glucose 6-phosphate ⇌ D-Fructose 6-phosphate in the cytoplasm. Glucose-6-Phosphate Isomerase (EC 5.3.1.9), encoded by 543734.4.1209_27.peg.
- beta D-Glucose 1-phosphate ⇌ beta-D-glucose 6-phosphate in the cytoplasm. phosphoglucomutase (EC 5.4.2.2), encoded by 543734.4.peg.1061.
- D-Glucose 1-phosphate ⇌ D-Glucose 6-phosphate in the cytoplasm. Phosphoglucomutase (EC 5.4.2.2, 5.4.2.5, 5.4.2.8), no gene assigned.
- H2O + Salicin 6-phosphate → 2-(Hydroxymethyl)phenol + beta-D-glucose 6-phosphate in the cytoplasm. Salicin 6 phosphate glucohydrolase (EC 3.2.1.86), encoded by 543734.4.peg.1186 or 543734.4.peg.1899 or 543734.4.peg.2253 or 543734.4.peg.492.
- Arbutin 6-phosphate + H2O → D-Glucose 6-phosphate + Hydroquinone in the cytoplasm. Arbutin 6-phosphate glucohydrolase (EC 3.2.1.86), encoded by 543734.4.peg.1186 or 543734.4.peg.1899 or 543734.4.peg.2253 or 543734.4.peg.492.
- Arbutin 6-phosphate + H2O → beta-D-glucose 6-phosphate + Hydroquinone in the cytoplasm. Arbutin 6-phosphate glucohydrolase (EC 3.2.1.86), encoded by 543734.4.peg.1186 or 543734.4.peg.1899 or 543734.4.peg.2253 or 543734.4.peg.492.
- Ethanol + NAD+ ⇌ Acetaldehyde + H+ + NADH in the cytoplasm. alcohol dehydrogenase (ethanol) (EC 1.1.1.1, 1.1.1.71), encoded by 543734.4.peg.2290 or 543734.4.peg.489 or 543734.4.peg.734 or 543734.4.peg.752 or 543734.4.peg.801.
- 6-Phospho-beta-D-glucosyl-(1,4)-D-glucose + H2O → D-Glucose 6-phosphate + D-glucose in the cytoplasm. 6-phospho-beta-glucosidase (EC 3.2.1.86), encoded by 543734.4.peg.1186 or 543734.4.peg.1899 or 543734.4.peg.2253 or 543734.4.peg.492.
- beta D-glucose ⇌ D-glucose in the cytoplasm. aldose 1-epimerase (glucose), reversible (EC 5.1.3.3), encoded by 543734.4.peg.1912 or 543734.4.peg.697.
- ATP + D-glucose → ADP + D-Glucose 6-phosphate + H+ in the cytoplasm. Hexokinase (D-Glucose:ATP) (EC 2.7.1.1, 2.7.1.2), encoded by 543734.4.peg.1782.
- D-Glycerate 2-phosphate ⇌ H2O + Phosphoenolpyruvate in the cytoplasm. Enolase (EC 4.2.1.11), encoded by 543734.4.1049_3.peg or 543734.4.2495_3.peg.
- ADP + H+ + Phosphoenolpyruvate → ATP + Pyruvate in the cytoplasm. Pyruvate Kinase (EC 2.7.1.40), encoded by 543734.4.1491_36.peg.
- L-lactate + NAD+ ⇌ H+ + NADH + Pyruvate in the cytoplasm. L-Lactate Dehydrogenase (EC 1.1.1.27), encoded by 543734.4.peg.1446 or 543734.4.peg.2583 or 543734.4.peg.2642 or 543734.4.peg.657.
- ATP + phosphate + Pyruvate → AMP + H+ + Phosphoenolpyruvate + Diphosphate in the cytoplasm. Pyruvate,phosphate dikinase. (EC 2.7.9.1), encoded by 543734.4.peg.2407.
- ATP + D-Fructose 1-phosphate → ADP + D-Fructose 1,6-bisphosphate + H+ in the cytoplasm. fructose-1-phosphate kinase (EC 2.7.1.56), encoded by 543734.4.peg.1476 or 543734.4.peg.2694.
- ATP + D-Glucose 1-phosphate + H+ → ADP alpha-D-glucoside(2-) + Diphosphate in the cytoplasm. glucose-1-phosphate adenylyltransferase (EC 2.7.7.27), encoded by 543734.4.peg.2093 and 543734.4.peg.2094.
- ATP + beta D-glucose → ADP + beta-D-glucose 6-phosphate + H+ in the cytoplasm. ATPD-glucose 6-phosphotransferase (EC 2.7.1.1), encoded by 543734.4.peg.1782.
- S-Acetyldihydrolipoamide + CoA ⇌ Acetyl-CoA + dihydrolipoamide in the cytoplasm. pyruvate dehydrogenase (dihydrolipoamide) reversible (EC 2.3.1.12), encoded by 543734.4.peg.1444.
- dihydrolipoamide + NAD+ → H+ + lipoamide + NADH in the cytoplasm. pyruvate dehydrogenase (dihydrolipoamide dehydrogenase) (EC 1.8.1.4), encoded by 543734.4.peg.1445 or 543734.4.peg.1575.
- ATP + D-Tagatose 6-phosphate → ADP + H+ + D-Tagatose 1,6-biphosphate in the cytoplasm. Phosphofructokinase (EC 2.7.1.11), encoded by 543734.4.peg.1490 or 543734.4.peg.2694 or 543734.4.peg.705.
- D-Glycerate 2-phosphate ⇌ 3-Phospho-D-glycerate in the cytoplasm. Phosphoglycerate Mutase (EC 5.4.2.1, 5.4.2.11, 5.4.2.12), encoded by 543734.4.2057_33.peg or 543734.4.2202_33.peg or 543734.4.2409_33.peg.

Genes: 543734.4.peg.1186, 543734.4.peg.1899, 543734.4.peg.2253, 543734.4.peg.492, 543734.4.peg.2290, 543734.4.peg.489, 543734.4.peg.734, 543734.4.peg.752, 543734.4.peg.801, 543734.4.1049_3.peg, 543734.4.2495_3.peg, 543734.4.2817_5.peg, 543734.4.2822_5.peg, 543734.4.373_5.peg, 543734.4.386_5.peg, 543734.4.410_5.peg, 543734.4.479_5.peg, 543734.4.2099_9.peg, 543734.4.peg.1476, 543734.4.peg.2694, 543734.4.peg.1209, 543734.4.peg.1912, 543734.4.peg.697, 543734.4.1524_11.peg, 543734.4.208_12.peg, 543734.4.2348_12.peg, 543734.4.2479_12.peg, 543734.4.peg.2093, 543734.4.peg.2094, 543734.4.peg.1782, 543734.4.peg.1446, 543734.4.peg.2583, 543734.4.peg.2642, 543734.4.peg.657, 543734.4.peg.1444, 543734.4.peg.1445, 543734.4.peg.1575, 543734.4.1490_22.peg, 543734.4.peg.1490, 543734.4.peg.705, 543734.4.1209_27.peg, 543734.4.1047_30.peg, 543734.4.2057_33.peg, 543734.4.2202_33.peg, 543734.4.2409_33.peg, 543734.4.peg.1061, 543734.4.peg.2407, 543734.4.1491_36.peg, 543734.4.1048_45.peg

Subsystem: Glycolysis/gluconeogenesis